Glycolysis / Gluconeogenesis in Streptococcus suis SS12
Subsystem of Path2Models BMID000000142296, a genome-scale metabolic model of Streptococcus suis SS12. It holds 41 reactions and 33 genes.
The model assigns no subsystems; reactions are grouped by the KEGG pathway of their KEGG reaction, so a group may be only a fragment of its pathway. Arrows are two-way because the pipeline did not curate directions.

1. D-fructose-1,6-bisphosphate D-glyceraldehyde-3-phosphate-lyase (glycerone-phosphate-forming) (MNXR2184_i), EC 4.1.2.13
   D-fructofuranose 1,6-bisphosphate(4-) <-> D-glyceraldehyde 3-phosphate + glycerone phosphate  (intracellular)
   Genes: SSU12_0318
   KEGG R01068, R01070

2. D-glyceraldehyde-3-phosphate:NAD+ oxidoreductase (phosphorylating) (MNXR2549_i), EC 1.2.1.12, 1.2.1.13, 1.2.1.59
   H(+) + NADH(2-) + 3-phosphonato-D-glyceroyl phosphate(4-) <-> D-glyceraldehyde 3-phosphate + NAD(+) + phosphate  (intracellular)
   Genes: SSU12_0153
   KEGG R01061

3. D-glyceraldehyde-3-phosphate aldose-ketose-isomerase (MNXR5115_i), EC 5.3.1.1
   glycerone phosphate <-> D-glyceraldehyde 3-phosphate  (intracellular)
   Genes: SSU12_0491
   KEGG R01015

4. D-glyceraldehyde-3-phosphate:NADP+ oxidoreductase (phosphorylating) (MNXR2550_i), EC 1.2.1.13, 1.2.1.59
   H(+) + 3-phosphonato-D-glyceroyl phosphate(4-) + NADPH <-> NADP(+) + D-glyceraldehyde 3-phosphate + phosphate  (intracellular)
   Genes: SSU12_0153
   KEGG R01063

5. Ethanol:NADP+ oxidoreductase (MNXR649_i), EC 1.1.1.1, 1.1.1.184, 1.1.1.191, 1.1.1.2, 1.1.1.21, 1.1.1.215, 1.1.1.263, 1.1.1.265, 1.1.1.283, 1.1.1.71, 1.1.1.72, 1.1.1.79, 1.1.1.91
   H(+) + NADPH + acetaldehyde <-> ethanol + NADP(+)  (intracellular)
   Genes: SSU12_0263 or SSU12_0265
   KEGG R00746

6. ethanol:NAD+ oxidoreductase (MNXR648_i), EC 1.1.1.1, 1.1.1.6, 1.1.1.71, 1.1.1.78
   H(+) + NADH(2-) + acetaldehyde <-> ethanol + NAD(+)  (intracellular)
   Genes: SSU12_0263 or SSU12_0265
   KEGG R00754

7. ethanol:cytochrome c oxidoreductase (MNXR59803_i), EC 1.1.2.8
   2 H(+) + 2 ferrocytochrome c + acetaldehyde <-> 2 ferricytochrome c + ethanol  (intracellular)
   Genes: SSU12_0263 or SSU12_0265
   KEGG R05198

8. ethanol:cytochrome c oxidoreductase (MNXR61040_i), EC 1.1.2.7
   2 H(+) + 2 a reduced cytochrome cL + acetaldehyde <-> ethanol + 2 Cytochrome cL  (intracellular)
   Genes: SSU12_0263 or SSU12_0265
   KEGG R09127

9. (S)-Lactate:NAD+ oxidoreductase (MNXR3215_i), EC 1.1.1.27
   H(+) + NADH(2-) + pyruvate <-> (S)-lactate + NAD(+)  (intracellular)
   Genes: SSU12_0991
   KEGG R00703

10. enzyme N6-(dihydrolipoyl)lysine:NAD+ oxidoreductase (MNXR60456_i), EC 1.8.1.4
   H(+) + NADH(2-) + Enzyme N6-(lipoyl)lysine <-> dihydrolipoylprotein + NAD(+)  (intracellular)
   Genes: SSU12_1775 or SSU12_1776 or SSU12_1777 or SSU12_1778
   KEGG R07618

11. acetyl-CoA:enzyme N6-(dihydrolipoyl)lysine S-acetyltransferase (MNXR15075_i), EC 2.3.1.12
   dihydrolipoylprotein + acetyl-CoA(4-) <-> CoA + [Dihydrolipoyllysine-residue acetyltransferase] S-acetyldihydrolipoyllysine  (intracellular)
   Genes: SSU12_1776 or SSU12_1775 or SSU12_1777 or SSU12_1778
   KEGG R02569

12. R03270 (MNXR59470_i), EC 1.2.4.1
   H(+) + [Dihydrolipoyllysine-residue acetyltransferase] S-acetyldihydrolipoyllysine + Thiamine diphosphate <-> 2-Hydroxyethyl-ThPP + Enzyme N6-(lipoyl)lysine  (intracellular)
   Genes: SSU12_1777 or SSU12_1778 or SSU12_1775 or SSU12_1776
   KEGG R03270

13. pyruvate:thiamin diphosphate acetaldehydetransferase (decarboxylating) (MNXR59103_i), EC 1.2.4.1, 2.2.1.6, 4.1.1.1
   H(+) + H(+) + pyruvate + Thiamine diphosphate <-> CO(2) + 2-Hydroxyethyl-ThPP  (intracellular)
   Genes: SSU12_1777 or SSU12_1778 or SSU12_1822 or SSU12_1823 or SSU12_1775 or SSU12_1776
   KEGG R00014

14. pyruvate:ferredoxin 2-oxidoreductase (CoA-acetylating) (MNXR56605_i), EC 1.2.7.-, 1.2.7.1
   H(+) + CO(2) + reduced ferredoxin + acetyl-CoA(4-) <-> CoA + oxidized ferredoxin + pyruvate  (intracellular)
   Genes: SSU12_0194 or SSU12_0664 or SSU12_1775 or SSU12_1776 or SSU12_1777 or SSU12_1778
   KEGG R01196

15. ATP:pyruvate 2-O-phosphotransferase (MNXR4545_i), EC 2.7.1.40
   pyruvate + ATP <-> H(+) + ADP + phosphoenolpyruvate  (intracellular)
   Genes: SSU12_0503 or SSU12_0782
   KEGG R00200

16. 2-phospho-D-glycerate hydro-lyase (phosphoenolpyruvate-forming) (MNXR1898_i), EC 4.2.1.11
   H2O + phosphoenolpyruvate <-> 2-phospho-D-glycerate  (intracellular)
   Genes: SSU12_1387
   KEGG R00658

17. 2-Phospho-D-glycerate 2,3-phosphomutase (MNXR4195_i), EC 5.4.2.1, 5.4.2.4
   3-phospho-D-glycerate <-> 2-phospho-D-glycerate  (intracellular)
   Genes: SSU12_0281 or SSU12_0479 or SSU12_1587
   KEGG R01518

18. ATP:oxaloacetate carboxy-lyase (transphosphorylating;phosphoenolpyruvate-forming) (MNXR4383_i), EC 4.1.1.49
   CO(2) + ADP + phosphoenolpyruvate <-> ATP + oxaloacetate  (intracellular)
   Genes: SSU12_0487
   KEGG R00341

19. GTP:oxaloacetate carboxy-lyase (adding GTP;phosphoenolpyruvate-forming) (MNXR55831_i), EC 4.1.1.32
   H(+) + oxaloacetate + GTP <-> CO(2) + GDP(2-) + phosphoenolpyruvate  (intracellular)
   Genes: SSU12_0487
   KEGG R00431

20. ITP:oxaloacetate carboxy-lyase (adding ITP; phosphoenolpyruvate-forming) (MNXR57656_i), EC 4.1.1.32, 4.1.1.49
   H(+) + CO(2) + phosphoenolpyruvate + IDP <-> ITP(3-) + oxaloacetate  (intracellular)
   Genes: SSU12_0487
   KEGG R00726

21. ATP:D-fructose-6-phosphate 1-phosphotransferase (MNXR39694_i), EC 2.7.1.11
   H(+) + D-fructofuranose 1,6-bisphosphate(4-) + ADP <-> ATP + beta-D-fructofuranose 6-phosphate(2-)  (intracellular)
   Genes: SSU12_0502
   KEGG R00756, R04779

22. alpha-D-Glucose 6-phosphate ketol-isomerase (MNXR35757_i), EC 5.3.1.9
   beta-D-fructofuranose 6-phosphate(2-) <-> alpha-D-glucose 6-phosphate(2-)  (intracellular)
   Genes: SSU12_1985
   KEGG R02740

23. Protein-N(pai)-phosphohistidine:sugar N(pai)-phosphotransferase (MNXR15133_i), EC 2.7.1.69
   2 H(+) + alpha-D-glucose 6-phosphate(2-) + Protein histidine <-> D-glucopyranose + Protein N(pi)-phospho-L-histidine  (intracellular)
   Genes: SSU12_0363 or SSU12_1294
   KEGG R02738

24. Protein-N(pai)-phosphohistidine:sugar N(pai)-phosphotransferase (MNXR15929_i), EC 2.7.1.69
   2 H(+) + arbutin 6-phosphate + Protein histidine <-> hydroquinone O-beta-D-glucopyranoside + Protein N(pi)-phospho-L-histidine  (intracellular)
   Genes: SSU12_0363
   KEGG R05132

25. Protein-N(pai)-phosphohistidine:sugar N(pai)-phosphotransferase (MNXR59641_i), EC 2.7.1.69
   2 H(+) + salicin-6-phosphate + Protein histidine <-> salicin + Protein N(pi)-phospho-L-histidine  (intracellular)
   Genes: SSU12_0363
   KEGG R04394

26. alpha-D-Glucose 1-phosphate 1,6-phosphomutase (MNXR34277_i), EC 5.4.2.10, 5.4.2.2, 5.4.2.5, 5.4.2.6, 5.4.2.8
   alpha-D-glucose 6-phosphate(2-) <-> alpha-D-glucose 1-phosphate(2-)  (intracellular)
   Genes: SSU12_0641
   KEGG R00959

27. alpha-D-Glucose 6-phosphate ketol-isomerase (MNXR6501_i), EC 5.1.3.15, 5.3.1.9
   alpha-D-glucose 6-phosphate(2-) <-> beta-D-glucose 6-phosphate(2-)  (intracellular)
   Genes: SSU12_1985
   KEGG R02739

28. D-glucose-6-phosphate aldose-ketose-isomerase (MNXR31472_i), EC 5.3.1.9
   beta-D-fructofuranose 6-phosphate(2-) <-> beta-D-glucose 6-phosphate(2-)  (intracellular)
   Genes: SSU12_1985
   KEGG R00771, R03321

29. ATP:beta-D-glucose 6-phosphotransferase (MNXR5673_i), EC 2.7.1.1, 2.7.1.2
   H(+) + beta-D-glucose 6-phosphate(2-) + ADP <-> beta-D-glucose + ATP  (intracellular)
   Genes: SSU12_0774
   KEGG R01600

30. D-glucose 1-epimerase (MNXR6549_i), EC 5.1.3.3
   beta-D-glucose <-> alpha-D-glucose  (intracellular)
   Genes: SSU12_0417
   KEGG R01602

31. ATP:alpha-D-glucose 6-phosphotransferase (MNXR14890_i), EC 2.7.1.1, 2.7.1.2
   H(+) + alpha-D-glucose 6-phosphate(2-) + ADP <-> ATP + alpha-D-glucose  (intracellular)
   Genes: SSU12_0774
   KEGG R01786

32. alpha-D-Glucose 6-phosphate phosphohydrolase (MNXR14892_i), EC 3.1.3.9
   H2O + alpha-D-glucose 6-phosphate(2-) <-> phosphate + alpha-D-glucose  (intracellular)
   Genes: SSU12_0774
   KEGG R01788

33. Polyphosphate:D-glucose 6-phosphotransferase (MNXR14977_i), EC 2.7.1.63
   an oligophosphate + alpha-D-glucose <-> an oligophosphate + alpha-D-glucose 6-phosphate(2-)  (intracellular)
   Genes: SSU12_0774
   KEGG R02189

34. Polyphosphate:D-glucose 6-phosphotransferase (MNXR14975_i), EC 2.7.1.63
   beta-D-glucose + an oligophosphate <-> an oligophosphate + beta-D-glucose 6-phosphate(2-)  (intracellular)
   Genes: SSU12_0774
   KEGG R02187

35. Arbutin 6-phosphate glucohydrolase (MNXR15930_i), EC 3.2.1.86
   H2O + arbutin 6-phosphate <-> hydroquinone + beta-D-glucose 6-phosphate(2-)  (intracellular)
   Genes: SSU12_0180 or SSU12_1375 or SSU12_2010 or SSU12_2011
   KEGG R05133

36. Salicin 6-phosphate glucohydrolase (MNXR54928_i), EC 3.2.1.86
   H2O + salicin-6-phosphate <-> salicyl alcohol + beta-D-glucose 6-phosphate(2-)  (intracellular)
   Genes: SSU12_0180 or SSU12_1375 or SSU12_2010 or SSU12_2011
   KEGG R05134

37. ADP:D-glucose 6-phosphotransferase (MNXR18585_i), EC 2.7.1.147
   H(+) + AMP + beta-D-glucose 6-phosphate(2-) <-> beta-D-glucose + ADP  (intracellular)
   Genes: SSU12_0774
   KEGG R09086

38. ADP:D-glucose 6-phosphotransferase (MNXR18584_i), EC 2.7.1.147
   H(+) + AMP + alpha-D-glucose 6-phosphate(2-) <-> ADP + alpha-D-glucose  (intracellular)
   Genes: SSU12_0774
   KEGG R09085

39. D-Fructose-1,6-bisphosphate 1-phosphohydrolase (MNXR39683_i), EC 3.1.3.11
   H2O + D-fructofuranose 1,6-bisphosphate(4-) <-> beta-D-fructofuranose 6-phosphate(2-) + phosphate  (intracellular)
   Genes: SSU12_0502
   KEGG R00762, R04780

40. ADP:D-fructose-6-phosphate 1-phosphotransferase (MNXR39702_i), EC 2.7.1.146
   H(+) + AMP + D-fructofuranose 1,6-bisphosphate(4-) <-> ADP + beta-D-fructofuranose 6-phosphate(2-)  (intracellular)
   Genes: SSU12_0502
   KEGG R05805, R09084

41. ATP:3-phospho-D-glycerate 1-phosphotransferase (MNXR4189_i), EC 2.7.2.3
   3-phosphonato-D-glyceroyl phosphate(4-) + ADP <-> 3-phospho-D-glycerate + ATP  (intracellular)
   Genes: SSU12_0154
   KEGG R01512

Genes: SSU12_0318, SSU12_0263, SSU12_0265, SSU12_1777, SSU12_1778, SSU12_1822, SSU12_1823, SSU12_1775, SSU12_1776, SSU12_0991, SSU12_0503, SSU12_0782, SSU12_1387, SSU12_0281, SSU12_0479, SSU12_1587, SSU12_0153, SSU12_0491, SSU12_0502, SSU12_0363, SSU12_1294, SSU12_1985, SSU12_0641, SSU12_0774, SSU12_0417, SSU12_0154, SSU12_0180, SSU12_1375, SSU12_2010, SSU12_2011, SSU12_0194, SSU12_0664, SSU12_0487